Lipopolysaccharide biosynthesis in an organism or community that the file does not name
Subsystem of bin17.fa_assembly.RAST.mdl (vicru93/Community-scale-metabolic-modelling-in-AD), a genome-scale metabolic model of an organism or community that the file does not name. It holds 12 reactions and 33 genes.
The model file names no subsystems; reactions are grouped by the subsystem or pathway that their identifiers have in BiGG, VMH, KEGG or MetaCyc, so a group may be only a fragment of its pathway.

1. phosphoenolpyruvate:D-arabinose-5-phosphate C-(1-carboxyvinyl)transferase (phosphate-hydrolysing, 2-carboxy-2-oxoethyl-forming), EC 2.5.1.55, 4.1.2.16
   H2O + Phosphoenolpyruvate + D-Arabinose5-phosphate -> Phosphate + 3-Deoxy-D-manno-octulosonate8-phosphate  (cytosol)
   Genes: bin17.fa_assembly.RAST.CDS.1494 and bin17.fa_assembly.RAST.CDS.1494_mRNA
   Rhea 14056, 14054; KEGG R03254; MetaNetX MNXR100934

2. 3-Deoxy-D-manno-octulosonate-8-phosphate 8-phosphohydrolase, EC 3.1.3.45
   H2O + 3-Deoxy-D-manno-octulosonate8-phosphate -> Phosphate + KDO  (cytosol)
   Genes: bin17.fa_assembly.RAST.CDS.1367 and bin17.fa_assembly.RAST.CDS.1437 and bin17.fa_assembly.RAST.CDS.1437_mRNA
   Rhea 11503, 11501; KEGG R03350; MetaNetX MNXR100933, MNXR108110

3. CTP:3-deoxy-D-manno-octulosonate cytidylyltransferase, EC 2.7.7.38
   CTP + KDO -> PPi + H+ + CMP-KDO  (cytosol)
   Genes: bin17.fa_assembly.RAST.CDS.229 and bin17.fa_assembly.RAST.CDS.229_mRNA
   Rhea 23449, 23451; KEGG R03351; MetaNetX MNXR108111

4. CMP-3-deoxy-D-manno-oct-2-ulosonate:(KDO)-lipid IVA 3-deoxy-D-manno-oct-2-ulosonate transferase, EC 2.4.99.13
   CMP-KDO + KDO-lipid IV(A) <-> CMP + H+ + kdo2-lipid iva  (cytosol)
   Genes: bin17.fa_assembly.RAST.CDS.1085
   Rhea 28063, 28065; KEGG R06285, R05074; MetaNetX MNXR101684

5. Endotoxin Synthesis (lauroyl transferase), EC 2.3.1.-, 2.3.1.241
   kdo2-lipid iva + Dodecanoyl-ACP -> Lauroyl-KDO2-lipid IV(A) + ACP  (cytosol)
   Genes: (bin17.fa_assembly.RAST.CDS.19_mRNA and bin17.fa_assembly.RAST.CDS.19) or bin17.fa_assembly.RAST.CDS.19
   Rhea 28443, 28445; KEGG R05146; MetaNetX MNXR116017, MNXR109353

6. CMP-3-deoxy-D-manno-oct-2-ulosonate:lipid IVA 3-deoxy-D-manno-oct-2-ulosonate transferase, EC 2.4.99.12
   CMP-KDO + Lipid IV(A) <-> CMP + H+ + KDO-lipid IV(A)  (cytosol)
   Genes: bin17.fa_assembly.RAST.CDS.1085
   Rhea 28069, 28067; KEGG R04658; MetaNetX MNXR101683

7. (R)-3-Hydroxytetradecanoly-[acyl-carrier-protein]:UDP-N-acetyl-glucosamine 3-O-(3-hydroxytetradecanoyl)transferase, EC 2.3.1.129
   UDP-N-acetylglucosamine + H+ + HMA -> UDP-3-O-(beta-hydroxymyristoyl)-N-acetylglucosamine + ACP  (cytosol)
   Genes: bin17.fa_assembly.RAST.CDS.491 and bin17.fa_assembly.RAST.CDS.218_mRNA and bin17.fa_assembly.RAST.CDS.278 and bin17.fa_assembly.RAST.CDS.1235_mRNA and bin17.fa_assembly.RAST.CDS.504 and bin17.fa_assembly.RAST.CDS.2120 and bin17.fa_assembly.RAST.CDS.218 and bin17.fa_assembly.RAST.CDS.278_mRNA and bin17.fa_assembly.RAST.CDS.504_mRNA and bin17.fa_assembly.RAST.CDS.1235 and bin17.fa_assembly.RAST.CDS.491_mRNA and bin17.fa_assembly.RAST.CDS.2120_mRNA and bin17.fa_assembly.RAST.CDS.484 and bin17.fa_assembly.RAST.CDS.484_mRNA and bin17.fa_assembly.RAST.CDS.637
   Rhea 13928, 13926; KEGG R04567; MetaNetX MNXR105028

8. UDP-3-O-[(3R)-3-hydroxymyristoyl]-N-acetylglucosamine amidohydrolase, EC 3.5.1.108
   H2O + UDP-3-O-(beta-hydroxymyristoyl)-N-acetylglucosamine <-> Acetate + UDP-3-O-(beta-hydroxymyristoyl)-D-glucosamine  (cytosol)
   Genes: bin17.fa_assembly.RAST.CDS.219
   Rhea 25212, 25210; KEGG R04587; MetaNetX MNXR105110, MNXR138918

9. (3R)-3-hydroxymyristoyl-[acyl-carrier protein]:UDP-3-O-[(3R)-3-hydroxymyristoyl]-alpha-D-glucosamine N-acetyltransferase, EC 2.3.1.191
   UDP-3-O-(beta-hydroxymyristoyl)-D-glucosamine + HMA -> UDP-2,3-bis(3-hydroxytetradecanoyl)glucosamine + ACP  (cytosol)
   Genes: bin17.fa_assembly.RAST.CDS.220
   Rhea 17818, 17820; KEGG R04550; MetaNetX MNXR138889, MNXR142219

10. UDP-2,3-bis(3-hydroxytetradecanoyl)glucosamine:2,3-bis-(3-hydroxytetradecanoyl)-alpha-D-glucosaminyl-1-phosphate 2,3-bis(3-hydroxytetradecanoyl)-glucosaminyltransferase, EC 2.4.1.182
   UDP-2,3-bis(3-hydroxytetradecanoyl)glucosamine + Lipid X <-> UDP + Lipid A disaccharide  (cytosol)
   Genes: bin17.fa_assembly.RAST.CDS.411 and bin17.fa_assembly.RAST.CDS.411_mRNA
   Rhea 22671, 22669; KEGG R04606; MetaNetX MNXR101119

11. ATP:2,3,2',3'-tetrakis(3-hydroxytetradecanoyl)-D-glucosaminyl-beta-D-1,6-glucosaminyl-alpha-phosphate 4-O'-phosphotransferase, EC 2.7.1.130
   ATP + Lipid A disaccharide -> ADP + H+ + Lipid IV(A)  (cytosol)
   Genes: bin17.fa_assembly.RAST.CDS.594_mRNA and bin17.fa_assembly.RAST.CDS.594
   Rhea 20701, 20703; KEGG R04657; MetaNetX MNXR104762

12. ADP-D-glycero-D-manno-heptose 6-epimerase, EC 5.1.3.20
   ADP-D-glycero-D-manno-heptose <-> ADP-L-glycero-D-manno-heptose  (cytosol)
   Genes: bin17.fa_assembly.RAST.CDS.3 and bin17.fa_assembly.RAST.CDS.3_mRNA
   Rhea 17580, 17578; KEGG R05176; MetaNetX MNXR95551